Faecalibacterium prausnitzii A2-165 (SysBioChalmers/GEM2CB_model): ferroxamine
Organism: Faecalibacterium prausnitzii
5 reactions and 9 genes.

1. ferroxamine transport via ABC system (periplasm)
   ATP_C10H16N5O13P3 [cytosol] + H2O_H2O [cytosol] + ferroxamine [extraorganism] => ADP_C10H15N5O10P2 [cytosol] + H+ [cytosol] + Phosphate_H3O4P [cytosol] + ferroxamine [cytosol]
   Genes: FAEPRAA2165_01461 and FAEPRAA2165_02911 and FAEPRAA2165_03107 and FAEPRAA2165_01462 and FAEPRAA2165_01463 and FAEPRAA2165_02910 and FAEPRAA2165_03110 and FAEPRAA2165_01464 and FAEPRAA2165_03108

2. ferroxamine reductase
   Flavin adenine dinucleotide reduced_C27H35N9O15P2 + 2 ferroxamine => 2 H+ + Flavin adenine dinucleotide oxidized_C27H33N9O15P2 + 2 Fe2+_Fe + 2 ferroxamine minus Fe(3)_C25H46N6O8  (cytosol)
   Genes: FAEPRAA2165_01461 and FAEPRAA2165_02911 and FAEPRAA2165_03107 and FAEPRAA2165_01462 and FAEPRAA2165_01463 and FAEPRAA2165_02910 and FAEPRAA2165_03110 and FAEPRAA2165_01464 and FAEPRAA2165_03108

3. ferroxamine (minus Fe3) secretion (to periplasm)
   H+ [extraorganism] + ferroxamine minus Fe(3)_C25H46N6O8 [cytosol] => H+ [cytosol] + ferroxamine minus Fe(3)_C25H46N6O8 [extraorganism]
   Genes: FAEPRAA2165_01461 and FAEPRAA2165_02911 and FAEPRAA2165_03107 and FAEPRAA2165_01462 and FAEPRAA2165_01463 and FAEPRAA2165_02910 and FAEPRAA2165_03110 and FAEPRAA2165_01464 and FAEPRAA2165_03108

4. ferroxamine reductase
   Reduced FMN_C17H21N4O9P + 2 ferroxamine => 2 H+ + FMN_C17H21N4O9P + 2 Fe2+_Fe + 2 ferroxamine minus Fe(3)_C25H46N6O8  (cytosol)
   Genes: FAEPRAA2165_01461 and FAEPRAA2165_02911 and FAEPRAA2165_03107 and FAEPRAA2165_01462 and FAEPRAA2165_01463 and FAEPRAA2165_02910 and FAEPRAA2165_03110 and FAEPRAA2165_01464 and FAEPRAA2165_03108

5. ferroxamine reductase
   Reduced riboflavin_C17H22N4O6 + 2 ferroxamine => 2 H+ + Riboflavin_C17H20N4O6 + 2 Fe2+_Fe + 2 ferroxamine minus Fe(3)_C25H46N6O8  (cytosol)
   Genes: FAEPRAA2165_01461 and FAEPRAA2165_02911 and FAEPRAA2165_03107 and FAEPRAA2165_01462 and FAEPRAA2165_01463 and FAEPRAA2165_02910 and FAEPRAA2165_03110 and FAEPRAA2165_01464 and FAEPRAA2165_03108

Genes: FAEPRAA2165_01461, FAEPRAA2165_02911, FAEPRAA2165_03107, FAEPRAA2165_01462, FAEPRAA2165_01463, FAEPRAA2165_02910, FAEPRAA2165_03110, FAEPRAA2165_01464, FAEPRAA2165_03108